Inorganic Ion Transport and Metabolism in Bacillus thuringiensis serovar konkukian str 97 27
Subsystem of EMBL GEMs Bacillus thuringiensis serovar konkukian str 97 27, a genome-scale metabolic model of Bacillus thuringiensis serovar konkukian str 97 27. It holds 19 reactions and 10 genes.
The model file names no subsystems; reactions are grouped by the subsystem or pathway that their identifiers have in BiGG, VMH, KEGG or MetaCyc, so a group may be only a fragment of its pathway.

1. Cadmium (+2) transport in via permease (no H+) (CD2tpp)
   Cadmium [periplasm] -> Cadmium [cytosol]
   Genes: YP_036494.1

2. Chloride transport out via proton antiport (2:1) (periplasm) (CLt3_2pp)
   H+ [cytosol] + 2 Chloride [periplasm] -> 2 Chloride [cytosol] + H+ [periplasm]

3. Cobalt transport in via permease (no H+) (COBALT2tpp)
   Co2+ [periplasm] -> Co2+ [cytosol]
   Genes: YP_036494.1

4. Cuprous Oxidase (Cu+1) (CU1Opp), EC 1.16.3
   4 Cu+ + 4 H+ + O2 -> 4 Cu2+ + 2 H2O  (periplasm)
   Genes: YP_036073.1

5. Copper transport in via permease (no H+) (CU2tpp)
   Cu2+ [periplasm] -> Cu2+ [cytosol]
   Genes: YP_036494.1

6. Iron (II) transport via ABC system (periplasm) (FE2abcpp)
   ATP [cytosol] + H2O [cytosol] + Fe2+ [periplasm] -> ADP [cytosol] + Fe2+ [cytosol] + H+ [cytosol] + Phosphate [cytosol]
   Genes: YP_036598.1 or YP_038491.1

7. Iron (+2) transport in via permease (no H+) (FE2tpp)
   Fe2+ [periplasm] -> Fe2+ [cytosol]
   Genes: YP_036494.1

8. Enterochelin transport (secretion periplasm) (FEENTERtex)
   Enterochelin [periplasm] + H+ [periplasm] -> H+ [cytosol] + Enterochelin [extracellular space]

9. Ferroxidase (FEROpp), EC 1.16.3.1
   4 Fe2+ + 4 H+ + O2 -> 4 Fe3+ + 2 H2O  (periplasm)
   Genes: YP_036073.1

10. Magnesium (Mg+2) ABC transporter (ubtake, periplasm) (MG2uabcpp), EC 3.6.3.2
   ATP [cytosol] + H2O [cytosol] + Magnesium [periplasm] -> ADP [cytosol] + H+ [cytosol] + Magnesium [cytosol] + Phosphate [cytosol]
   Genes: YP_034732.1 or YP_035795.1 or YP_037609.1

11. Manganese transport in via permease (no H+) (MN2tpp)
   Mn2+ [periplasm] -> Mn2+ [cytosol]
   Genes: YP_036494.1

12. Nitrious oxide transport (diffusion) (N2Otpp)
   Nitrous oxide [periplasm] <-> Nitrous oxide [cytosol]
   Genes: none (spontaneous)

13. Sodium transport out via proton antiport (cytoplasm to periplasm) (NAt3pp)
   Sodium [cytosol] + H+ [periplasm] -> H+ [cytosol] + Sodium [periplasm]
   Genes: YP_037558.1 or YP_038590.1

14. Ammonia reversible transport (periplasm) (NH4tpp)
   Ammonium [periplasm] <-> Ammonium [cytosol]
   Genes: none (spontaneous)

15. O2 transport via diffusion (periplasm) (O2tpp)
   O2 [periplasm] <-> O2 [cytosol]
   Genes: none (spontaneous)

16. Sulfate transport in via proton symport (periplasm to cytoplasm) (SO4t2pp)
   H+ [periplasm] + Sulfate [periplasm] -> H+ [cytosol] + Sulfate [cytosol]

17. Zinc transport in via permease (no H+) (ZN2tpp)
   Zinc [periplasm] -> Zinc [cytosol]
   Genes: YP_036494.1

18. Potassium transport in via proton symport (periplasm) (Kt2pp)
   H+ [periplasm] + Potassium [periplasm] -> H+ [cytosol] + Potassium [cytosol]
   Genes: YP_039385.1

19. Potassium transport out via proton antiport (periplasm) (Kt3pp)
   Potassium [cytosol] + H+ [periplasm] -> H+ [cytosol] + Potassium [periplasm]
   Genes: YP_037558.1